One subsystem of SRR9205701.asm1 (Gibbons-Lab/2021_microbiome_course_data), a genome-scale metabolic model of an organism or community that the file does not name: 7 reactions and 4 genes.
The model file names no subsystems; reactions are grouped by the subsystem or pathway that their identifiers have in BiGG, VMH, KEGG or MetaCyc, so a group may be only a fragment of its pathway.

1. Transport by Glut-5 Transporter into Extracellular Space
   D-Glucarate [extracellular space] <=> D-Glucarate [cytosol]

2. Glycerophosphodiester phosphodiesterase (Glycerophosphocholine)
   Sn-Glycero-3-phosphocholine + H2O => Choline + Glycerol 3-phosphate + H+  (extracellular space)
   Genes: k141_21_55 or k141_71_16

3. Glycerophosphodiester phosphodiesterase (Glycerophosphoethanolamine)
   Glycerophosphoglycerol + H2O => Glycerol 3-phosphate + Glycerol + H+  (extracellular space)
   Genes: k141_21_55 or k141_71_16

4. Glycerophosphodiester phosphodiesterase (Glycerophosphoserine)
   Glycerophosphoserine + H2O => Glycerol 3-phosphate + H+ + L-Serine  (extracellular space)
   Genes: k141_21_55 or k141_71_16

5. Glycerophosphodiester phosphodiesterase (Glycerophosphoglycerol)
   Glycerophosphoglycerol [extracellular space] + H2O [cytosol] => Glycerol 3-phosphate [cytosol] + Glycerol [cytosol] + H+ [cytosol]
   Genes: k141_21_55 or k141_71_16

6. Glycerol kinase (reversible)
   ATP + Glycerol => ADP + Glycerol 3-phosphate + H+  (cytosol)
   Genes: k141_71_76

7. NAD diphosphatase, peroxisomal
   H2O + NAD+ <=> AMP + NMN + 2 H+  (cytosol)
   Genes: k141_31_160

Genes: k141_71_76, k141_21_55, k141_71_16, k141_31_160

Subsystem: Lipid Metabolism